Nicotinate and nicotinamide metabolism in Lactobacillus delbrueckii subsp. lactis DSM 20072
Subsystem of Lactobacillus delbrueckii subsp. lactis DSM 20072 (Tjmoutinho/Lactobacillus), a genome-scale metabolic model of Lactobacillus delbrueckii subsp. lactis DSM 20072. It holds 10 reactions and 8 genes.
The model file names no subsystems; reactions are grouped by the subsystem or pathway that their identifiers have in BiGG, VMH, KEGG or MetaCyc, so a group may be only a fragment of its pathway.

reaction | equation | compartment | EC | gene rule | PMID
rxn00938_c: Nicotinamide amidohydrolase | H2O + Nicotinamide -> NH3 + Niacin | cytosol | 3.5.1.19, 3.5.1.4 | 888027_._6_._peg_._1679 | -
rxn01265_c: Nicotinate D-ribonucleotide:diphosphate phosphoribosyltransferase | PPi + Nicotinate ribonucleotide <-> PRPP + Niacin | cytosol | 2.4.2.11 | 888027_._6_._peg_._1678 | -
rxn02402_c: Nicotinate-nucleotide:pyrophosphate phosphoribosyltransferase (carboxylating) | H+ + PRPP + Quinolinate -> CO2 + PPi + Nicotinate ribonucleotide | cytosol | 2.4.2.19 | 888027_._6_._peg_._295 | -
rxn02400_c: Nicotinate D-ribonucleotide phosphohydrolase | H2O + Nicotinate ribonucleotide -> Phosphate + Nicotinate D-ribonucleoside | cytosol | 3.1.3.5 | 888027_._6_._peg_._875 | -
rxn02155_c: ATP:nicotinamide-nucleotide adenylyltransferase | ATP + Nicotinate ribonucleotide <-> PPi + Deamido-NAD | cytosol | 2.7.7.1, 2.7.7.18 | 888027_._6_._peg_._723 or 888027_._6_._peg_._723 | -
rxn00138_c: deamido-NAD+:ammonia ligase (AMP-forming) | ATP + NH3 + Deamido-NAD -> NAD + PPi + AMP + 2 H+ | cytosol | 6.3.1.5, 6.3.5.1 | 888027_._6_._peg_._256 | -
rxn00077_c: ATP:NAD+ 2'-phosphotransferase | ATP + NAD <-> NADP + ADP + H+ | cytosol | 2.7.1.23 | 888027_._6_._peg_._82 | -
rxn01670_c: Nicotinamide ribonucleotide phosphohydrolase | H2O + Nicotinamide ribonucleotide -> Phosphate + N-Ribosylnicotinamide | cytosol | 3.1.3.5 | 888027_._6_._peg_._875 | -
rxn01671_c: ATP:N-ribosylnicotinamide 5'-phosphotransferase | ATP + N-Ribosylnicotinamide <-> ADP + H+ + Nicotinamide ribonucleotide | cytosol | 2.7.1.22 | 888027_._6_._peg_._1878 | -
rxn00105_c: ATP:nicotinamide-nucleotide adenylyltransferase | ATP + Nicotinamide ribonucleotide <-> NAD + PPi | cytosol | 2.7.7.1, 2.7.7.18 | 888027_._6_._peg_._723 | -